MAG9 (Sahak212/metabolic_models): ethanol degradation II
Organism: an organism or community that the file does not name
44 reactions and 2 genes.

1. 2,5-dioxopentanoate:NADP+ 5-oxidoreductase (rxn00196_c0), EC 1.2.1.3, 1.1.1.70
   H2O + NADP + 2,5-Dioxopentanoate <-> 2 H+ + 2-Oxoglutarate + NADPH  (cytosol)
   Genes: contig_201_pilon_pilon_922847_921435

2. Ethanol:NAD+ oxidoreductase (rxn00543_c0), EC 1.1.1.1
   NAD + Ethanol <-> H+ + NADH + Acetaldehyde  (cytosol)
   Genes: contig_201_pilon_pilon_262168_263319

3. Acetaldehyde:NAD+ oxidoreductase (rxn00506_c0), EC 1.2.1.3, 1.1.1.70
   H2O + NAD + Acetaldehyde -> 2 H+ + NADH + Acetate  (cytosol)
   Genes: contig_201_pilon_pilon_922847_921435

4. Acetate:CoA ligase (AMP-forming) (rxn00175_c0), EC 6.2.1.1
   ATP + CoA + Acetate -> PPi + H+ + AMP + Acetyl-CoA  (cytosol)

5. ATP:acetate adenylyltransferase (rxn00226_c0), EC 6.2.1.1
   ATP + Acetate -> PPi + Acetyl adenylate  (cytosol)

6. acetyl adenylate:CoA acetyltransferase (rxn00176_c0), EC 6.2.1.1
   CoA + Acetyl adenylate -> H+ + AMP + Acetyl-CoA  (cytosol)

7. 3-aminopropanal:NAD+ oxidoreductase (rxn00653_c0), EC 1.2.1.3, 1.1.1.70
   2 H+ + NADH + beta-Alanine <-> H2O + NAD + 3-Aminopropanal  (cytosol)
   Genes: contig_201_pilon_pilon_922847_921435

8. Glycerol:NAD+ oxidoreductase (rxn00763_c0), EC 1.1.1.1
   NAD + Glycerol <-> H+ + NADH + D-Glyceraldehyde  (cytosol)
   Genes: contig_201_pilon_pilon_262168_263319

9. D-Glyceraldehyde:NAD+ oxidoreductase (rxn01286_c0), EC 1.2.1.3, 1.1.1.70
   H2O + NAD + D-Glyceraldehyde -> 2 H+ + NADH + Glycerate  (cytosol)
   Genes: contig_201_pilon_pilon_922847_921435

10. 4-Aminobutyraldehyde:NAD+ oxidoreductase (rxn01459_c0), EC 1.2.1.3, 1.1.1.70
   H2O + NADP + 4-Aminobutanal -> 2 H+ + NADPH + GABA  (cytosol)
   Genes: contig_201_pilon_pilon_922847_921435

11. Retinol:NAD+ oxidoreductase (rxn01530_c0), EC 1.1.1.1
   NAD + Retinol <-> H+ + NADH + Retinal  (cytosol)
   Genes: contig_201_pilon_pilon_262168_263319

12. Propane-1,3-diol:NAD+ 1-oxidoreductase (rxn01710_c0), EC 1.1.1.202
   H+ + NADH + Propanal <-> NAD + Optal  (cytosol)
   Genes: contig_201_pilon_pilon_262168_263319

13. 4-aminobutanal:NAD+ 1-oxidoreductase (rxn01851_c0), EC 1.2.1.3, 1.1.1.70
   H2O + NAD + 4-Aminobutanal -> 2 H+ + NADH + GABA  (cytosol)
   Genes: contig_201_pilon_pilon_922847_921435

14. Phenylethylalcohol:NAD+ oxidoreductase (rxn01902_c0), EC 1.1.1.1
   NAD + 2-phenylethanol <-> H+ + NADH + alpha-Tolualdehyde  (cytosol)
   Genes: contig_201_pilon_pilon_262168_263319

15. Indole-3-acetaldehyde:NAD+ oxidoreductase (rxn01937_c0), EC 1.2.1.3, 1.1.1.70
   H2O + NAD + Indoleacetaldehyde <-> 2 H+ + NADH + Indoleacetate  (cytosol)
   Genes: contig_201_pilon_pilon_922847_921435

16. 2-Propyn-1-al:NAD+ oxidoreductase (rxn02106_c0), EC 1.2.1.3, 1.1.1.70
   H2O + NAD + 2-Propyn-1-al <-> 2 H+ + NADH + Propynoate  (cytosol)
   Genes: contig_201_pilon_pilon_922847_921435

17. D-Glucuronolactone:NAD+ oxidoreductase (rxn02122_c0), EC 1.2.1.3, 1.1.1.70
   2 H2O + NAD + Glucurone -> 3 H+ + NADH + D-Glucarate  (cytosol)
   Genes: contig_201_pilon_pilon_922847_921435

18. 4-Trimethylammoniobutanal:NAD+ 1-oxidoreductase (rxn02350_c0), EC 1.2.1.3, 1.1.1.70
   H2O + NAD + 4-Trimethylammoniobutanal <-> 2 H+ + NADH + gamma-butyrobetaine  (cytosol)
   Genes: contig_201_pilon_pilon_922847_921435

19. 3,4-Dihydroxyphenylacetaldehyde:NAD+ oxidoreductase (rxn02364_c0), EC 1.2.1.3, 1.1.1.70
   H2O + NAD + Protocatechuatealdehyde <-> 2 H+ + NADH + Homoprotocatechuate  (cytosol)
   Genes: contig_201_pilon_pilon_922847_921435

20. (S)-Methylmalonate semialdehyde:NAD+ oxidoreductase (rxn02729_c0), EC 1.2.1.3, 1.1.1.70
   H2O + NAD + 3-Oxo-2-methylpropanoate <-> 2 H+ + NADH + Methylmalonate  (cytosol)
   Genes: contig_201_pilon_pilon_922847_921435

21. Imidazole acetaldehyde:NAD+ oxidoreductase (rxn02853_c0), EC 1.2.1.3, 1.1.1.70
   H2O + NAD + Imidazole acetaldehyde <-> 2 H+ + NADH + 4-Imidazoleacetate  (cytosol)
   Genes: contig_201_pilon_pilon_922847_921435

22. 4-Hydroxyphenylethanol:NAD+ oxidoreductase (rxn02996_c0), EC 1.1.1.1
   NAD + Tyrosol <-> H+ + NADH + 4-Hydroxyphenylacetaldehyde  (cytosol)
   Genes: contig_201_pilon_pilon_262168_263319

23. rxn03282 (rxn03282_c0), EC 1.1.1.1
   NAD + 5beta-Cholestane-3alpha,7alpha,26-triol <-> H+ + NADH + 3alpha,7alpha-Dihydroxy-5beta-cholestan-26-al  (cytosol)
   Genes: contig_201_pilon_pilon_262168_263319

24. 3alpha,7alpha-Dihydroxy-5beta-cholestan-26-al:NAD+ oxidoreductase (rxn03106_c0), EC 1.2.1.3, 1.1.1.70
   H2O + NAD + 3alpha,7alpha-Dihydroxy-5beta-cholestan-26-al <-> 2 H+ + NADH + 3alpha,7alpha-Dihydroxy-5beta-cholestanate  (cytosol)
   Genes: contig_201_pilon_pilon_922847_921435

25. 3,4-Dihydroxyphenylethyleneglycol:NAD+ oxidoreductase (rxn03333_c0), EC 1.1.1.1
   NAD + 3,4-Dihydroxyphenylethyleneglycol <-> H+ + NADH + 3,4-Dihydroxymandelaldehyde  (cytosol)
   Genes: contig_201_pilon_pilon_262168_263319

26. 3,4-Dihydroxymandelaldehyde:NAD+ oxidoreductase (rxn03335_c0), EC 1.2.1.3, 1.1.1.70
   H2O + NAD + 3,4-Dihydroxymandelaldehyde <-> 2 H+ + NADH + Dihydroxymandelic acid  (cytosol)
   Genes: contig_201_pilon_pilon_922847_921435

27. 3-Methoxy-4-hydroxyphenylglycolaldehyde:NAD+ oxidoreductase (rxn03343_c0), EC 1.2.1.3, 1.1.1.70
   H2O + NAD + 3-Methoxy-4-hydroxyphenylglycolaldehyde <-> 2 H+ + NADH + Vanillylmandelic acid  (cytosol)
   Genes: contig_201_pilon_pilon_922847_921435

28. 5-Hydroxyindoleacetaldehyde:NAD+ oxidoreductase (rxn03354_c0), EC 1.2.1.3, 1.1.1.70
   H2O + NAD + 5-Hydroxyindoleacetaldehyde <-> 2 H+ + NADH + 5-Hydroxyindoleacetate  (cytosol)
   Genes: contig_201_pilon_pilon_922847_921435

29. N4-Acetylaminobutanal:NAD+ oxidoreductase (rxn03423_c0), EC 1.2.1.3, 1.1.1.70
   H2O + NAD + N4-Acetylaminobutanal <-> 2 H+ + NADH + 4-Acetamidobutanoate  (cytosol)
   Genes: contig_201_pilon_pilon_922847_921435

30. Chloroacetaldehyde:NAD+ oxidoreductase (rxn03598_c0), EC 1.2.1.3, 1.1.1.70
   H2O + NAD + 2-Chloroethanal <-> 2 H+ + NADH + Chloroacetic acid  (cytosol)
   Genes: contig_201_pilon_pilon_922847_921435

31. 3-Methylbutanol:NAD(P) oxidoreductase (rxn03955_c0), EC 1.1.1.1
   NAD + Isoamyl alcohol <-> H+ + NADH + 3-Methylbutanal  (cytosol)
   Genes: contig_201_pilon_pilon_262168_263319

32. Aldehyde:NAD+ oxidoreductase (rxn04234_c0), EC 1.2.1.3, 1.1.1.70
   H2O + NAD + Perillaldehyde <-> 2 H+ + NADH + Perillic acid  (cytosol)
   Genes: contig_201_pilon_pilon_922847_921435

33. 1-hydroxymethylnaphthalene:NAD+ oxidoreductase (rxn04726_c0), EC 1.1.1.1
   NAD + 1-Naphthalenemethanol <-> H+ + NADH + 1-Naphthaldehyde  (cytosol)
   Genes: contig_201_pilon_pilon_262168_263319

34. (2-naphthyl)methanol:NAD+ oxidoreductase (rxn04736_c0), EC 1.1.1.1
   NAD + (2-Naphthyl)methanol <-> H+ + NADH + 2-Naphthaldehyde  (cytosol)
   Genes: contig_201_pilon_pilon_262168_263319

35. Trichloroethanol:NAD+ oxidoreductase (rxn04908_c0), EC 1.1.1.1
   H+ + NADH + Chloral hydrate -> H2O + NAD + Trichloroethanol  (cytosol)
   Genes: contig_201_pilon_pilon_262168_263319

36. 1-octanal dehydrogenase (NAD+) (rxn09975_c0), EC 1.2.1.3, 1.1.1.70
   H2O + NAD + octanal <-> 2 H+ + NADH + octanoate  (cytosol)
   Genes: contig_201_pilon_pilon_922847_921435

37. fatty aldehyde dehydrogenase (rxn19124_c0), EC 1.2.1.3, 1.1.1.70
   H2O + NAD + 1-Octanal <-> 2 H+ + NADH + octanoate  (cytosol)
   Genes: contig_201_pilon_pilon_922847_921435

38. alcophosphamide:NAD+ oxidoreductase (rxn11809_c0), EC 1.1.1.1
   H+ + NADH + Aldophosphamide <-> NAD + Alcophosphamide  (cytosol)
   Genes: contig_201_pilon_pilon_262168_263319

39. 2-phenyl-1,3-propanediol monocarbamate:NAD+ oxidoreductase (rxn11834_c0), EC 1.1.1.1
   NAD + 2-Phenyl-1,3-propanediol monocarbamate <-> H+ + NADH + 3-Carbamoyl-2-phenylpropionaldehyde  (cytosol)
   Genes: contig_201_pilon_pilon_262168_263319

40. 4-hydroxy-5-phenyltetrahydro-1,3-oxazin-2-one:NAD+ oxidoreductase (rxn11838_c0), EC 1.1.1.1
   NAD + 4-Hydroxy-5-phenyltetrahydro-1,3-oxazin-2-one <-> H+ + NADH + 5-Phenyl-1,3-oxazinane-2,4-dione  (cytosol)
   Genes: contig_201_pilon_pilon_262168_263319

41. trans-3-Chloro-2-propene-1-ol:NAD+ oxidoreductase (rxn14054_c0), EC 1.1.1.1
   NAD + trans-3-Chloro-2-propene-1-ol <-> H+ + NADH + 3-Chloroallyl aldehyde  (cytosol)
   Genes: contig_201_pilon_pilon_262168_263319

42. cis-3-Chloro-2-propene-1-ol:NAD+ oxidoreductase (rxn14089_c0), EC 1.1.1.1
   NAD + cis-3-Chloro-2-propene-1-ol <-> H+ + NADH + cis-3-Chloroallyl aldehyde  (cytosol)
   Genes: contig_201_pilon_pilon_262168_263319

43. 3-Butyn-1-al:NAD+ oxidoreductase (rxn33160_c0), EC 1.2.1.3, 1.1.1.70
   H2O + NAD + 3-Butyn-1-al <-> 2 H+ + NADH + 3-Butynoate  (cytosol)
   Genes: contig_201_pilon_pilon_922847_921435

44. ALDEHYDE DEHYDROGENASE (rxn38862_c0), EC 1.2.1.3, 1.1.1.70
   H2O + NAD + 2-Oxopropanal -> 2 H+ + Pyruvate + NADH  (cytosol)
   Genes: contig_201_pilon_pilon_922847_921435

Genes: contig_201_pilon_pilon_922847_921435, contig_201_pilon_pilon_262168_263319